Metabolic pathways - Anastrepha obliqua (West Indian fruit fly) (part 5 of 8)
KEGG pathway aoq01100
Organism: Anastrepha obliqua (West Indian fruit fly) (Eukaryotes > Animals > Insects > Diptera)
Derived from the reference map by orthology, which does not show that the pathway is active here.
Only part of this genome's gene assignments is listed here.

[Further reactions]
- Pyruvate <=> L-Alanine. L-Alanine + 2-Oxoglutarate <=> Pyruvate + L-Glutamate (R00258, EC 2.6.1.2). Catalysed by alanine transaminase: 129237461.
- 7,8-Dihydroneopterin 3'-triphosphate <=> 6-Carboxy-5,6,7,8-tetrahydropterin. 7,8-Dihydroneopterin 3'-triphosphate + H2O <=> 6-Carboxy-5,6,7,8-tetrahydropterin + Acetaldehyde + Triphosphate (R09959, EC 4.1.2.50). Catalysed by 6-pyruvoyltetrahydropterin/6-carboxytetrahydropterin synthase: purple.
- Acetate <=> Acetyl-CoA. ATP + Acetate + CoA <=> AMP + Diphosphate + Acetyl-CoA (R00235, EC 6.2.1.1). Catalysed by acetyl-CoA synthetase: AcCoAS (129240855).
- 2-Oxo-3-hydroxy-4-phosphobutanoate <=> O-Phospho-4-hydroxy-L-threonine. O-Phospho-4-hydroxy-L-threonine + 2-Oxoglutarate <=> 2-Oxo-3-hydroxy-4-phosphobutanoate + L-Glutamate (R05085, EC 2.6.1.52). Catalysed by phosphoserine aminotransferase: 129236234.
- Pyridoxine phosphate <=> Pyridoxal phosphate. Pyridoxine phosphate + Oxygen <=> Hydrogen peroxide + Pyridoxal phosphate (R00278, EC 1.4.3.5). Catalysed by pyridoxamine 5'-phosphate oxidase: sgll (129247451).
- Thiamin monophosphate <=> Thiamine. Thiamin monophosphate + H2O <=> Thiamine + Orthophosphate (R02135, EC 3.1.3.1). Catalysed by alkaline phosphatase: Alp4, Alp10, Alp6, Alp13.
- Thiamine <=> Thiamin diphosphate. ATP + Thiamine <=> AMP + Thiamin diphosphate (R00619, EC 2.7.6.2). Catalysed by thiamine pyrophosphokinase: 129249037.
- L-Tryptophan <=> Tryptamine. L-Tryptophan <=> Tryptamine + CO2 (R00685, EC 4.1.1.105, 4.1.1.28). Catalysed by aromatic-L-amino-acid/L-tryptophan decarboxylase: 129247126.
- 17alpha-Hydroxypregnenolone <=> 17alpha-Hydroxyprogesterone. 17alpha-Hydroxypregnenolone + NAD+ <=> 17alpha-Hydroxyprogesterone + NADH + H+ (R03327, EC 1.1.1.145, 5.3.3.1). Catalysed by 3beta-hydroxy-Delta5-steroid dehydrogenase / steroid Delta-isomerase: 129240938.
- trans,trans-Farnesyl diphosphate <=> (2E,6E)-Farnesol. trans,trans-Farnesyl diphosphate + 2 H2O <=> (2E,6E)-Farnesol + 2 Orthophosphate (R08144, EC 3.1.3.-). Catalysed by farnesyl diphosphate phosphatase: 129239084.
- (2E,6E)-Farnesol <=> 2-trans,6-trans-Farnesal. (2E,6E)-Farnesol + NADP+ <=> 2-trans,6-trans-Farnesal + NADPH + H+ (R03264, EC 1.1.1.216). Catalysed by NADP+-dependent farnesol dehydrogenase: 129237641, 129238946, 129240753, 129244895, 129245168.
- 2-trans,6-trans-Farnesal <=> Farnesoic acid. 2-trans,6-trans-Farnesal + NAD+ + H2O <=> Farnesoic acid + NADH + H+ (R08146, EC 1.2.1.3). Catalysed by aldehyde dehydrogenase (NAD+): 129236476, Aldh.
- Pregnenolone <=> Progesterone. Pregnenolone + NAD+ <=> Progesterone + NADH + H+ (R02216, EC 1.1.1.145, 5.3.3.1). Catalysed by 3beta-hydroxy-Delta5-steroid dehydrogenase / steroid Delta-isomerase: 129240938.
- Tn antigen <=> Thomsen-Friedenreich antigen. UDP-D-galactose + Tn antigen <=> UDP + Thomsen-Friedenreich antigen (R05908, EC 2.4.1.122). Catalysed by glycoprotein-N-acetylgalactosamine 3-beta-galactosyltransferase: 129248079.
- L-Cystathionine <=> L-Cysteine. L-Cystathionine + H2O <=> L-Cysteine + Ammonia + 2-Oxobutanoate (R01001, EC 4.4.1.1). Catalysed by cystathionine gamma-lyase: Cth (129237759).
- L-Tyrosine <=> Tyramine. L-Tyrosine <=> Tyramine + CO2 (R00736, EC 4.1.1.28). Catalysed by aromatic-L-amino-acid/L-tryptophan decarboxylase: 129247126.
- (2R)-3-Sulfolactate <=> 3-Sulfopyruvate. (2R)-3-Sulfolactate + NAD+ <=> 3-Sulfopyruvate + NADH + H+ (R07136, EC 1.1.1.37). Catalysed by malate dehydrogenase: Mdh1, 129247253; malate dehydrogenase: 129247898, 129248070, Mdh2.
- N-Acetylornithine <=> L-Ornithine. N-Acetylornithine + H2O <=> Acetate + L-Ornithine (R00669, EC 3.5.1.14). Catalysed by aminoacylase: 129238567.
- L-Aspartate <=> beta-Alanine. L-Aspartate <=> beta-Alanine + CO2 (R00489, EC 4.1.1.11, 4.1.1.15). Catalysed by glutamate decarboxylase: Gad1; sulfinoalanine decarboxylase / aspartate 1-decarboxylase: black (129248338).
- (GalNAc)2 (GlcA)1 (LIdoA)1 (S)3 <=> (GalNAc)2 (GlcA)1 (LIdoA)1 (S)2. G13041 + H2O <=> G13042 + Sulfate (R07821, EC 3.1.6.13). Catalysed by iduronate 2-sulfatase: Ids.
- (GalNAc)2 (GlcA)1 (LIdoA)1 (S)2 <=> (GalNAc)2 (GlcA)1 (S)2. G13042 + H2O <=> G12336 + L-Iduronic acid (R07822, EC 3.2.1.76). Catalysed by L-iduronidase: 129247015.
- Acetoacetate <=> (R)-3-Hydroxybutanoate. (R)-3-Hydroxybutanoate + NAD+ <=> Acetoacetate + NADH + H+ (R01361, EC 1.1.1.30). Catalysed by 3-hydroxybutyrate dehydrogenase: 129236766.
- 3-Aminopropanal <=> beta-Alanine. 3-Aminopropanal + NAD+ + H2O <=> beta-Alanine + NADH + H+ (R00904, EC 1.2.1.3, 1.2.1.5). Catalysed by aldehyde dehydrogenase (NAD+): 129236476, Aldh; aldehyde dehydrogenase (NAD(P)+): Aldh-III (129246246); aldehyde dehydrogenase family 7 member A1: Aldh7A1.
- N-Acetyl-alpha-D-galactosamine 1-phosphate <=> UDP-N-acetyl-D-galactosamine. UTP + N-Acetyl-alpha-D-galactosamine 1-phosphate <=> Diphosphate + UDP-N-acetyl-D-galactosamine (R10183, EC 2.7.7.83). Catalysed by UDP-N-acetylglucosamine/UDP-N-acetylgalactosamine diphosphorylase: mmy.
- (S)-Malate <=> Pyruvate + CO2. (S)-Malate + NADP+ <=> Pyruvate + CO2 + NADPH + H+ (R00216, EC 1.1.1.40). Catalysed by malate dehydrogenase (oxaloacetate-decarboxylating)(NADP+): Men-b (129235712), 129236146.
- Sulfate <=> Adenylyl sulfate. ATP + Sulfate <=> Diphosphate + Adenylyl sulfate (R00529, EC 2.7.7.4). Catalysed by 3'-phosphoadenosine 5'-phosphosulfate synthase: Papss (129248033).
- Adenylyl sulfate <=> 3'-Phosphoadenylyl sulfate. ATP + Adenylyl sulfate <=> ADP + 3'-Phosphoadenylyl sulfate (R00509, EC 2.7.1.25). Catalysed by 3'-phosphoadenosine 5'-phosphosulfate synthase: Papss.
- 2,5-Dioxopentanoate <=> 2-Oxoglutarate. 2,5-Dioxopentanoate + NADP+ + H2O <=> 2-Oxoglutarate + NADPH + H+ (R00264, EC 1.2.1.3). Catalysed by aldehyde dehydrogenase (NAD+): 129236476, Aldh.
- L-Ornithine <=> L-Glutamate 5-semialdehyde. L-Ornithine + 2-Oxoglutarate <=> L-Glutamate 5-semialdehyde + L-Glutamate (R00667, EC 2.6.1.13). Catalysed by ornithine--oxo-acid transaminase: Oat (129241633).
- Phenylpyruvate <=> L-Phenylalanine. L-Phenylalanine + 2-Oxoglutarate <=> Phenylpyruvate + L-Glutamate (R00694, EC 2.6.1.1, 2.6.1.5). Catalysed by tyrosine aminotransferase: Tat; aspartate aminotransferase, cytoplasmic: Got1; aspartate aminotransferase, mitochondrial: 129246897, 129249448.
- 1-Acylglycerol <=> Glycerol. 1-Acylglycerol + H2O <=> Glycerol + Fatty acid (R01351, EC 3.1.1.23). Catalysed by abhydrolase domain-containing protein 16A: 129241025.
- Sarcosine <=> Glycine. Sarcosine + Tetrahydrofolate + Electron-transferring flavoprotein <=> Glycine + 5,10-Methylenetetrahydrofolate + Reduced electron-transferring flavoprotein (R00611, EC 1.5.8.3). Catalysed by sarcosine dehydrogenase: Sardh (129245314).
- D-Mannose 6-phosphate <=> 3-Deoxy-D-glycero-D-galacto-non-2-ulopyranosonate 9-phosphate. Phosphoenolpyruvate + D-Mannose 6-phosphate + H2O <=> 3-Deoxy-D-glycero-D-galacto-non-2-ulopyranosonate 9-phosphate + Orthophosphate (R11439, EC 2.5.1.132). Catalysed by sialic acid synthase: NANS.
- 3-Deoxy-D-glycero-D-galacto-non-2-ulopyranosonate <=> CMP-3-deoxy-D-glycero-D-galacto-non-2-ulopyranosonate. CTP + 3-Deoxy-D-glycero-D-galacto-non-2-ulopyranosonate <=> Diphosphate + CMP-3-deoxy-D-glycero-D-galacto-non-2-ulopyranosonate (R11441, EC 2.7.7.92). Catalysed by N-acylneuraminate/3-deoxy-D-glycero-D-galacto-nononate cytidylyltransferase: Csas.
- UDP-glucuronate <=> UDP-D-xylose. UDP-glucuronate <=> UDP-D-xylose + CO2 (R01384, EC 4.1.1.35). Catalysed by UDP-glucuronate decarboxylase: Uxs (129241460).
- myo-Inositol <=> D-Glucuronate. myo-Inositol + Oxygen <=> D-Glucuronate + H2O (R01184, EC 1.13.99.1). Catalysed by inositol oxygenase: 129239475.
- N-Acetyl-D-glucosamine <=> N-Acetyl-D-glucosamine 6-phosphate. ATP + N-Acetyl-D-glucosamine <=> ADP + N-Acetyl-D-glucosamine 6-phosphate (R01201, EC 2.7.1.59). Catalysed by N-acetylglucosamine kinase: 129239054.
- Betaine aldehyde <=> Betaine. Betaine aldehyde + NAD+ + H2O <=> Betaine + NADH + 2 H+ (R02565, EC 1.2.1.8). Catalysed by aldehyde dehydrogenase family 7 member A1: Aldh7A1.
- Betaine aldehyde <=> Betaine. Betaine aldehyde + NADP+ + H2O <=> Betaine + NADPH + 2 H+ (R02566, EC 1.2.1.8). Catalysed by aldehyde dehydrogenase family 7 member A1: Aldh7A1.
- Lactosylceramide <=> Globotriaosylceramide. UDP-D-galactose + Lactosylceramide <=> UDP + Globotriaosylceramide (R05960, EC 2.4.1.228). Catalysed by lactosylceramide 4-alpha-galactosyltransferase: 129246463.
- Hexadecanoic acid <=> Palmitoyl-CoA. ATP + Hexadecanoic acid + CoA <=> AMP + Palmitoyl-CoA + Diphosphate (R01280, EC 6.2.1.3). Catalysed by long-chain-fatty-acid---CoA ligase: 129248496.
- Ubiquinone + NADH + H+ => Ubiquinol + NAD+. Ubiquinone + NADH + H+ + 4 H+ <=> Ubiquinol + NAD+ + 4 H+ (R11945, EC 7.1.1.2). Catalysed by NADH-ubiquinone oxidoreductase chain 1: ND1 (79023100); NADH-ubiquinone oxidoreductase chain 2: ND2 (79023071); NADH-ubiquinone oxidoreductase chain 3: ND3 (79023084); NADH-ubiquinone oxidoreductase chain 4: ND4 (79023093); NADH-ubiquinone oxidoreductase chain 4L: ND4L (79023094); NADH-ubiquinone oxidoreductase chain 5: ND5 (79023091); NADH-ubiquinone oxidoreductase chain 6: ND6 (79023097); NADH dehydrogenase (ubiquinone) Fe-S protein 1: ND-75 (129236974); NADH dehydrogenase (ubiquinone) Fe-S protein 3: ND-30 (129240854); NADH dehydrogenase (ubiquinone) Fe-S protein 7: ND-20 (129237978); NADH dehydrogenase (ubiquinone) Fe-S protein 8: ND-23 (129241588); NADH dehydrogenase (ubiquinone) flavoprotein 2: ND-24 (129239684).
- D-Ribose 5-phosphate <=> 5-Phospho-alpha-D-ribose 1-diphosphate. ATP + D-Ribose 5-phosphate <=> AMP + 5-Phospho-alpha-D-ribose 1-diphosphate (R01049, EC 2.7.6.1). Catalysed by ribose-phosphate pyrophosphokinase: Prps (129240356).
- (Glc)3 (GlcNAc)2 (Man)9 (PP-Dol)1 + Protein asparagine <=> Dolichyl diphosphate + (Glc)3 (GlcNAc)2 (Man)9 (Asn)1. Protein asparagine + G00008 <=> Dolichyl diphosphate + G00009 (R05976, EC 2.4.99.18). Catalysed by dolichyl-diphosphooligosaccharide---protein glycosyltransferase subunit 4: 129244957; dolichyl-diphosphooligosaccharide---protein glycosyltransferase: Stt3A (129237744); dolichyl-diphosphooligosaccharide---protein glycosyltransferase subunit 1 (ribophorin I): 129247591; dolichyl-diphosphooligosaccharide---protein glycosyltransferase subunit 2 (ribophorin II): OstDelta (129243931); dolichyl-diphosphooligosaccharide---protein glycosyltransferase subunit DAD1/OST2: Dad1 (129247538); dolichyl-diphosphooligosaccharide---protein glycosyltransferase subunit DDOST/WBP1: Ost48 (129237430).
- ADP + Orthophosphate <=> ATP + H2O. ATP + H2O <=> ADP + Orthophosphate (R00086, EC 3.6.1.15). Catalysed by nucleoside-triphosphatase: 129240412.
- Malonyl-[acyl-carrier protein] + Hexadecanoyl-[acp] <=> 3-Oxostearoyl-[acp]. Hexadecanoyl-[acp] + Malonyl-[acyl-carrier protein] <=> 3-Oxostearoyl-[acp] + Acyl-carrier protein + CO2 (R07762, EC 2.3.1.179, 2.3.1.199). Catalysed by 3-oxoacyl-[acyl-carrier-protein] synthase II: 129253492; elongation of very long chain fatty acids protein 6: Baldspot (129240276).
- Palmitoyl-CoA + Retinol <=> CoA + Retinyl palmitate (R02367, EC 2.3.1.76). Catalysed by diacylglycerol O-acyltransferase 1: mdy.
- Retinol <=> Retinal. Retinol + NAD+ <=> Retinal + NADH + H+ (R02124, EC 1.1.1.1). Catalysed by alcohol dehydrogenase: 129249336; S-(hydroxymethyl)glutathione dehydrogenase / alcohol dehydrogenase: Fdh (129246946).
- Links Retinol and Retinyl ester. Acyl-CoA + Retinol <=> CoA + Retinyl ester (R02366, EC 2.3.1.76). Catalysed by diacylglycerol O-acyltransferase 1: mdy.
- 11-cis-Retinol <=> 11-cis-Retinyl palmitate. Palmitoyl-CoA + 11-cis-Retinol <=> CoA + 11-cis-Retinyl palmitate (R08381, EC 2.3.1.76). Catalysed by diacylglycerol O-acyltransferase 1: mdy.
- Retinol <=> Retinal. Retinol + NADP+ <=> Retinal + NADPH + H+ (R08379, EC 1.1.1.300, 1.1.1.-). Catalysed by dehydrogenase/reductase SDR family member 4: Dhrs4 (129240633).
- CoA <=> Acyl-carrier protein. CoA + Apo-[acyl-carrier protein] <=> Adenosine 3',5'-bisphosphate + Acyl-carrier protein (R01625, EC 2.7.8.-). Catalysed by 4'-phosphopantetheinyl transferase: 129240363.
- Malonyl-CoA <=> Very-long-chain 3-oxoacyl-CoA. Very-long-chain acyl-CoA + Malonyl-CoA <=> Very-long-chain 3-oxoacyl-CoA + CO2 + CoA (R10825, EC 2.3.1.199). Catalysed by elongation of very long chain fatty acids protein 6: Baldspot; elongation of very long chain fatty acids protein 4: 129241158, 129242070, 129242388, 129242601, 129242709, 129245430.
- Acetoacetyl-CoA <=> Acetoacetate. Succinyl-CoA + Acetoacetate <=> Succinate + Acetoacetyl-CoA (R00410, EC 2.8.3.5). Catalysed by 3-oxoacid CoA-transferase: SCOT (129241106).
- Cholesterol <=> 7-Dehydrocholesterol. Cholesterol + Oxygen + NADH + H+ <=> 7-Dehydrocholesterol + NAD+ + 2 H2O (R11007, EC 1.14.19.21). Catalysed by cholesterol 7-desaturase: nvd (129236376).
- Cholesterol <=> 7-Dehydrocholesterol. Cholesterol + Oxygen + NADPH + H+ <=> 7-Dehydrocholesterol + NADP+ + 2 H2O (R11008, EC 1.14.19.21). Catalysed by cholesterol 7-desaturase: nvd.
- Carnosine <=> beta-Alanyl-N(pi)-methyl-L-histidine. S-Adenosyl-L-methionine + Carnosine <=> S-Adenosyl-L-homocysteine + beta-Alanyl-N(pi)-methyl-L-histidine (R02144, EC 2.1.1.22). Catalysed by carnosine N-methyltransferase: 129237172.
- beta-Alanine <=> Carnosine. Carnosine + H2O <=> beta-Alanine + L-Histidine (R01166, EC 3.4.13.18). Catalysed by cytosolic nonspecific dipeptidase: Cndp2 (129244763).
- 3-Oxopropanoate <=> beta-Alanine. beta-Alanine + 2-Oxoglutarate <=> 3-Oxopropanoate + L-Glutamate (R00908, EC 2.6.1.19). Catalysed by 4-aminobutyrate aminotransferase / (S)-3-amino-2-methylpropionate transaminase: Gabat.
- Methylmalonate <=> (R)-Methylmalonyl-CoA. Methylmalonate + CoA + ATP <=> (R)-Methylmalonyl-CoA + AMP + Diphosphate (R03383, EC 6.2.1.-). Catalysed by malonyl-CoA/methylmalonyl-CoA synthetase: 129245156.
- Propanoyl-CoA <=> 2-Methylacetoacetyl-CoA. Propanoyl-CoA + Acetyl-CoA <=> CoA + 2-Methylacetoacetyl-CoA (R00927, EC 2.3.1.16). Catalysed by acetyl-CoA acyltransferase 2: yip2; acetyl-CoA acyltransferase: Mtpbeta.
- Propanoyl-CoA <=> Enzyme N6-(S-propyldihydrolipoyl)lysine. Propanoyl-CoA + Enzyme N6-(dihydrolipoyl)lysine <=> CoA + Enzyme N6-(S-propyldihydrolipoyl)lysine (R10998, EC 2.3.1.168). Catalysed by 2-oxoisovalerate dehydrogenase E2 component (dihydrolipoyl transacylase): Dbct.
- L-Glutamate <=> L-Glutamine. L-Glutamine + H2O <=> L-Glutamate + Ammonia (R00256, EC 3.5.1.2, 6.3.5.5). Catalysed by glutaminase: GLS (129243828); carbamoyl-phosphate synthase / aspartate carbamoyltransferase / dihydroorotase: rudimentary.
- 2-Oxoglutaramate <=> 2-Oxoglutarate. 2-Oxoglutaramate + H2O <=> 2-Oxoglutarate + Ammonia (R00269, EC 3.5.1.3). Catalysed by omega-amidase: 129243829.
- 2-Oxoglutarate <=> L-Glutamate. 2 L-Glutamate + NAD+ <=> L-Glutamine + 2-Oxoglutarate + NADH + H+ (R00093, EC 1.4.1.14). Catalysed by glutamate synthase (NADH): 129242928.
- L-Glutamate <=> (S)-1-Pyrroline-5-carboxylate. (S)-1-Pyrroline-5-carboxylate + NAD+ + 2 H2O <=> L-Glutamate + NADH + H+ (R00707, EC 1.2.1.88). Catalysed by 1-pyrroline-5-carboxylate dehydrogenase: 129241377.
- Glycine + 2-Oxoglutarate <=> Glyoxylate + L-Glutamate. Glycine + H2O + Oxygen <=> Glyoxylate + Ammonia + Hydrogen peroxide (R00366, EC 1.4.3.3). Catalysed by D-amino-acid oxidase: Daao2 (129244569).
- Glyoxylate <=> Glycolate. Glycolate + NADP+ <=> Glyoxylate + NADPH + H+ (R00465, EC 1.1.1.79). Catalysed by glyoxylate/hydroxypyruvate reductase: 129235483.
- (4R)-4-Hydroxy-2-oxoglutarate <=> L-erythro-4-Hydroxyglutamate. L-erythro-4-Hydroxyglutamate + 2-Oxoglutarate <=> (4R)-4-Hydroxy-2-oxoglutarate + L-Glutamate (R05052, EC 2.6.1.1). Catalysed by aspartate aminotransferase, cytoplasmic: Got1; aspartate aminotransferase, mitochondrial: 129246897, 129249448.
- L-erythro-4-Hydroxyglutamate <=> L-1-Pyrroline-3-hydroxy-5-carboxylate. L-1-Pyrroline-3-hydroxy-5-carboxylate + NAD+ + 2 H2O <=> L-erythro-4-Hydroxyglutamate + NADH + H+ (R04444, EC 1.2.1.88). Catalysed by 1-pyrroline-5-carboxylate dehydrogenase: 129241377.
- L-erythro-4-Hydroxyglutamate <=> L-1-Pyrroline-3-hydroxy-5-carboxylate. L-1-Pyrroline-3-hydroxy-5-carboxylate + NADP+ + 2 H2O <=> L-erythro-4-Hydroxyglutamate + NADPH + H+ (R04445, EC 1.2.1.88). Catalysed by 1-pyrroline-5-carboxylate dehydrogenase: 129241377.
- L-erythro-4-Hydroxyglutamate <=> L-4-Hydroxyglutamate semialdehyde. L-erythro-4-Hydroxyglutamate + NADH + H+ <=> L-4-Hydroxyglutamate semialdehyde + NAD+ + H2O (R05051, EC 1.2.1.88). Catalysed by 1-pyrroline-5-carboxylate dehydrogenase: 129241377.
- L-Serine + Glyoxylate <=> Glycine + Hydroxypyruvate. L-Serine + Pyruvate <=> Hydroxypyruvate + L-Alanine (R00585, EC 2.6.1.51). Catalysed by alanine-glyoxylate transaminase / serine-glyoxylate transaminase / serine-pyruvate transaminase: Agxt.
- Pyridoxine <=> Pyridoxine phosphate. ATP + Pyridoxine <=> ADP + Pyridoxine phosphate (R01909, EC 2.7.1.35). Catalysed by pyridoxine kinase: 129240273.
- Pyridoxine <=> Pyridoxine phosphate. Pyridoxine + Orthophosphate <=> Pyridoxine phosphate + H2O (R01911, EC 3.1.3.74). Catalysed by pyridoxal phosphate phosphatase PHOSPHO2: 129239345, 129239718.
- Hydroxypyruvate <=> 2-Hydroxy-3-oxopropanoate (R01394, EC 5.3.1.22). Catalysed by hydroxypyruvate isomerase: Gip (129240162).
- Glycine <=> L-2-Amino-3-oxobutanoic acid. Acetyl-CoA + Glycine <=> CoA + L-2-Amino-3-oxobutanoic acid (R00371, EC 2.3.1.29). Catalysed by glycine C-acetyltransferase: Gcat (129245910).
- Glycine <=> L-Threonine. L-Threonine <=> Glycine + Acetaldehyde (R00751, EC 4.1.2.48). Catalysed by threonine aldolase: 129253147.
- L-Threonine <=> L-2-Amino-3-oxobutanoic acid. L-Threonine + NAD+ <=> L-2-Amino-3-oxobutanoic acid + NADH + H+ (R01465, EC 1.1.1.103). Catalysed by threonine 3-dehydrogenase: Tdh (129242411).
- D-Aspartate <=> Oxaloacetate. D-Aspartate + H2O + Oxygen <=> Oxaloacetate + Ammonia + Hydrogen peroxide (R00359, EC 1.4.3.1). Catalysed by D-aspartate oxidase: Daao1 (129244528).
- Acetate <=> Acetyl adenylate. ATP + Acetate <=> Diphosphate + Acetyl adenylate (R00316, EC 6.2.1.1). Catalysed by acetyl-CoA synthetase: AcCoAS.
- Acetyl adenylate <=> Acetyl-CoA. Acetyl adenylate + CoA <=> AMP + Acetyl-CoA (R00236, EC 6.2.1.1). Catalysed by acetyl-CoA synthetase: AcCoAS.
- Acetaldehyde <=> Acetate. Acetaldehyde + NAD+ + H2O <=> Acetate + NADH + H+ (R00710, EC 1.2.1.3). Catalysed by aldehyde dehydrogenase (NAD+): 129236476, Aldh; aldehyde dehydrogenase family 7 member A1: Aldh7A1.
- Acetaldehyde <=> Acetate. Acetaldehyde + NADP+ + H2O <=> Acetate + NADPH + H+ (R00711, EC 1.2.1.5). Catalysed by aldehyde dehydrogenase (NAD(P)+): Aldh-III.
- Acetyl phosphate <=> Acetate. Acetyl phosphate + H2O <=> Acetate + Orthophosphate (R00317, EC 3.6.1.7). Catalysed by acylphosphatase: 129239297, 129246921, 129248618, 129253529.
- Pyruvate <=> Acetyl-CoA. Pyruvate + CoA + NAD+ <=> Acetyl-CoA + CO2 + NADH + H+ (R00209, EC 1.2.1.104). Catalysed by pyruvate dehydrogenase E1 component subunit alpha: 129237400, 129237401; pyruvate dehydrogenase E1 component subunit beta: Pdhb (129235690); dihydrolipoyl dehydrogenase: 129241305; pyruvate dehydrogenase E2 component (dihydrolipoyllysine-residue acetyltransferase): muc (129249324).
- Pyruvate <=> (S)-Lactate. (S)-Lactate + NAD+ <=> Pyruvate + NADH + H+ (R00703, EC 1.1.1.27). Catalysed by L-lactate dehydrogenase: 129241314, 129241838, 129241965, 129242046.
- Pyruvate <=> L-Cysteine. L-Cysteine + H2O <=> Hydrogen sulfide + Pyruvate + Ammonia (R00782, EC 4.4.1.1, 4.4.1.13). Catalysed by kynurenine---oxoglutarate transaminase / cysteine-S-conjugate beta-lyase / glutamine---phenylpyruvate transaminase: Kyat; cystathionine gamma-lyase: Cth.
- L-Cystine <=> Thiocysteine. L-Cystine + H2O <=> Pyruvate + Ammonia + Thiocysteine (R02408, EC 4.4.1.1, 4.4.1.13). Catalysed by kynurenine---oxoglutarate transaminase / cysteine-S-conjugate beta-lyase / glutamine---phenylpyruvate transaminase: Kyat; cystathionine gamma-lyase: Cth.
- L-Cysteate <=> 3-Sulfopyruvate. L-Cysteate + 2-Oxoglutarate <=> 3-Sulfopyruvate + L-Glutamate (R02433, EC 2.6.1.1). Catalysed by aspartate aminotransferase, cytoplasmic: Got1; aspartate aminotransferase, mitochondrial: 129246897, 129249448.
- 3-Sulfinylpyruvate <=> 3-Sulfino-L-alanine. 3-Sulfino-L-alanine + 2-Oxoglutarate <=> 3-Sulfinylpyruvate + L-Glutamate (R02619, EC 2.6.1.1). Catalysed by aspartate aminotransferase, cytoplasmic: Got1; aspartate aminotransferase, mitochondrial: 129246897, 129249448.
- 3-Sulfino-L-alanine <=> L-Cysteine. L-Cysteine + Oxygen <=> 3-Sulfino-L-alanine (R00893, EC 1.13.11.20). Catalysed by cysteine dioxygenase: 129245056.
- L-Cysteine + [Enzyme]-cysteine <=> [Enzyme]-S-sulfanylcysteine. [Enzyme]-cysteine + L-Cysteine <=> [Enzyme]-S-sulfanylcysteine + L-Alanine (R07460, EC 2.8.1.7). Catalysed by cysteine desulfurase: Nfs1 (129248476).
- 3-Sulfino-L-alanine <=> Hypotaurine. 3-Sulfino-L-alanine <=> Hypotaurine + CO2 (R02466, EC 4.1.1.15, 4.1.1.29). Catalysed by glutamate decarboxylase: Gad1; sulfinoalanine decarboxylase / aspartate 1-decarboxylase: black.
- Taurine <=> L-Cysteate. L-Cysteate <=> Taurine + CO2 (R01682, EC 4.1.1.15, 4.1.1.29). Catalysed by glutamate decarboxylase: Gad1; sulfinoalanine decarboxylase / aspartate 1-decarboxylase: black.
- Mercaptopyruvate <=> L-Cysteine. L-Cysteine + 2-Oxoglutarate <=> Mercaptopyruvate + Glutamate (R00896, EC 2.6.1.1). Catalysed by aspartate aminotransferase, cytoplasmic: Got1; aspartate aminotransferase, mitochondrial: 129246897, 129249448.
- Phosphoenolpyruvate <=> Pyruvate. Nucleoside triphosphate + Pyruvate <=> NDP + Phosphoenolpyruvate (R02320, EC 2.7.1.40). Catalysed by pyruvate kinase: 129236233, 129240344, 129241395, 129241797, 129246195.
- 2-Oxoglutarate <=> Succinyl-CoA. 2-Oxoglutarate + CoA + NAD+ <=> Succinyl-CoA + CO2 + NADH + H+ (R08549, EC 1.2.1.105). Catalysed by 2-oxoglutarate dehydrogenase E1 component: Nc73EF; dihydrolipoyl dehydrogenase: 129241305; 2-oxoglutarate dehydrogenase E2 component (dihydrolipoamide succinyltransferase): 129253027.
- D-Glutamate <=> D-Glutamine. D-Glutamine + H2O <=> D-Glutamate + Ammonia (R01579, EC 3.5.1.2). Catalysed by glutaminase: GLS.
- 2-Methylpropanoyl-CoA <=> 2-Methylprop-2-enoyl-CoA. 2-Methylpropanoyl-CoA + Acceptor <=> 2-Methylprop-2-enoyl-CoA + Reduced acceptor (R02661, EC 1.3.8.1, 1.3.8.5, 1.3.8.7). Catalysed by butyryl-CoA dehydrogenase: Arc42; acyl-CoA dehydrogenase: Mcad; short-chain 2-methylacyl-CoA dehydrogenase: 129240961.
- 2-Methylprop-2-enoyl-CoA <=> (S)-3-Hydroxyisobutyryl-CoA. 2-Methylprop-2-enoyl-CoA + H2O <=> (S)-3-Hydroxyisobutyryl-CoA (R04224, EC 4.2.1.17). Catalysed by enoyl-CoA hydratase: Echs1; enoyl-CoA hydratase / long-chain 3-hydroxyacyl-CoA dehydrogenase: Mtpalpha.
- (S)-3-Hydroxyisobutyryl-CoA <=> (S)-3-Hydroxyisobutyrate. (S)-3-Hydroxyisobutyryl-CoA + H2O <=> CoA + (S)-3-Hydroxyisobutyrate (R05064, EC 3.1.2.4). Catalysed by 3-hydroxyisobutyryl-CoA hydrolase: Hibch.
- (S)-3-Hydroxyisobutyrate <=> (S)-Methylmalonate semialdehyde. (S)-3-Hydroxyisobutyrate + NAD+ <=> (S)-Methylmalonate semialdehyde + NADH + H+ (R05066, EC 1.1.1.31). Catalysed by 3-hydroxyisobutyrate/3-hydroxypropionate dehydrogenase: 129246247.
- (S)-Methylmalonate semialdehyde <=> Propanoyl-CoA. (S)-Methylmalonate semialdehyde + CoA + NAD+ <=> Propanoyl-CoA + CO2 + NADH + H+ (R00935, EC 1.2.1.27). Catalysed by malonate-semialdehyde dehydrogenase (acetylating) / methylmalonate-semialdehyde dehydrogenase: 129239633.
- (S)-Methylmalonate semialdehyde <=> Methylmalonate. (S)-Methylmalonate semialdehyde + NAD+ + H2O <=> Methylmalonate + NADH + H+ (R03869, EC 1.2.1.3). Catalysed by aldehyde dehydrogenase (NAD+): 129236476, Aldh; aldehyde dehydrogenase family 7 member A1: Aldh7A1.
- (S)-Methylmalonate semialdehyde <=> L-3-Aminoisobutanoate. L-3-Aminoisobutanoate + 2-Oxoglutarate <=> (S)-Methylmalonate semialdehyde + L-Glutamate (R04188, EC 2.6.1.22). Catalysed by 4-aminobutyrate aminotransferase / (S)-3-amino-2-methylpropionate transaminase: Gabat.
- 2-Methylpropanoyl-CoA <=> [Dihydrolipoyllysine-residue (2-methylpropanoyl)transferase] S-(2-methylpropanoyl)dihydrolipoyllysine. 2-Methylpropanoyl-CoA + Enzyme N6-(dihydrolipoyl)lysine <=> CoA + [Dihydrolipoyllysine-residue (2-methylpropanoyl)transferase] S-(2-methylpropanoyl)dihydrolipoyllysine (R02662, EC 2.3.1.168). Catalysed by 2-oxoisovalerate dehydrogenase E2 component (dihydrolipoyl transacylase): Dbct.
- (9Z,12Z,15Z)-Octadecatrienoic acid <=> Phosphatidylcholine. Phosphatidylcholine + H2O <=> 1-Acyl-sn-glycero-3-phosphocholine + (9Z,12Z,15Z)-Octadecatrienoic acid (R07859, EC 3.1.1.4). Catalysed by secretory phospholipase A2: 129239243; calcium-independent phospholipase A2: 129241076, 129241211.
- Phosphatidylcholine <=> Phosphatidate. Phosphatidylcholine + H2O <=> Phosphatidate + Choline (R01310, EC 3.1.4.4). Catalysed by phospholipase D1/2: Pld (129245255).
- Phosphatidylcholine <=> Phosphatidylserine. Phosphatidylcholine + L-Serine <=> Phosphatidylserine + Choline (R07377). Catalysed by phosphatidylserine synthase 1: l(3)77CDf (129240689).
- Phenylpyruvate <=> 2-Hydroxyphenylacetate. Phenylpyruvate + Oxygen <=> 2-Hydroxyphenylacetate + CO2 (R01372, EC 1.13.11.27). Catalysed by 4-hydroxyphenylpyruvate dioxygenase: 129242357.
- Phenylacetic acid <=> Phenylacetaldehyde. Phenylacetaldehyde + NAD+ + H2O <=> Phenylacetic acid + NADH + H+ (R02536, EC 1.2.1.5). Catalysed by aldehyde dehydrogenase (NAD(P)+): Aldh-III.
- Phenylacetic acid <=> Phenylacetaldehyde. Phenylacetaldehyde + NADP+ + H2O <=> Phenylacetic acid + NADPH + H+ (R02537, EC 1.2.1.5). Catalysed by aldehyde dehydrogenase (NAD(P)+): Aldh-III.
- 3-Fumarylpyruvate <=> Fumarate + Pyruvate. 3-Fumarylpyruvate + H2O <=> Fumarate + Pyruvate (R01085, EC 3.7.1.5). Catalysed by acylpyruvate hydrolase: 129253532.
- L-Phenylalanine <=> Phenethylamine. L-Phenylalanine <=> Phenethylamine + CO2 (R00699, EC 4.1.1.28). Catalysed by aromatic-L-amino-acid/L-tryptophan decarboxylase: 129247126.
- L-Phenylalanine <=> L-Tyrosine. Tetrahydrobiopterin + L-Phenylalanine + Oxygen <=> Dihydrobiopterin + L-Tyrosine + H2O (R01795, EC 1.14.16.1). Catalysed by phenylalanine-4-hydroxylase: 129241320.
- 4-Hydroxyphenylacetaldehyde <=> 4-Hydroxyphenylacetate. 4-Hydroxyphenylacetaldehyde + NAD+ + H2O <=> 4-Hydroxyphenylacetate + NADH + H+ (R02695, EC 1.2.1.5). Catalysed by aldehyde dehydrogenase (NAD(P)+): Aldh-III.
- 4-Hydroxyphenylacetaldehyde <=> 4-Hydroxyphenylacetate. 4-Hydroxyphenylacetaldehyde + NADP+ + H2O <=> 4-Hydroxyphenylacetate + NADPH + H+ (R02697, EC 1.2.1.5). Catalysed by aldehyde dehydrogenase (NAD(P)+): Aldh-III.
- 4-Coumaryl alcohol <=> p-Hydroxyphenyl lignin (R04007, EC 1.11.1.7). Catalysed by peroxidase: 129249030; peroxiredoxin 6: Prx6a (129249014).
- Coniferyl alcohol <=> Guaiacyl lignin (R02596, EC 1.11.1.7). Catalysed by peroxidase: 129249030; peroxiredoxin 6: Prx6a.
- Sinapyl alcohol <=> Syringyl lignin (R03919, EC 1.11.1.7). Catalysed by peroxidase: 129249030; peroxiredoxin 6: Prx6a.
- 2,3-Bisphospho-D-glycerate <=> 2-Phospho-D-glycerate. 2,3-Bisphospho-D-glycerate + H2O <=> 2-Phospho-D-glycerate + Orthophosphate (R09532, EC 3.1.3.80). Catalysed by multiple inositol-polyphosphate phosphatase / 2,3-bisphosphoglycerate 3-phosphatase: Mipp1 (129241749).
- D-Ribulose 5-phosphate <=> D-Ribulose. ATP + D-Ribulose <=> ADP + D-Ribulose 5-phosphate (R01526, EC 2.7.1.47). Catalysed by D-ribulokinase: 129240849.
- GMP <=> GDP. GDP + H2O <=> GMP + Orthophosphate (R00328, EC 3.6.1.6). Catalysed by ectonucleoside triphosphate diphosphohydrolase 5/6: NTPase (129248005); soluble calcium-activated nucleotidase 1: 129247262.
- Guanosine 3'-diphosphate 5'-triphosphate <=> Guanosine 3',5'-bis(diphosphate). Guanosine 3'-diphosphate 5'-triphosphate + H2O <=> Guanosine 3',5'-bis(diphosphate) + Orthophosphate (R03409, EC 3.6.1.11). Catalysed by exopolyphosphatase: pn (129237769).
- Guanosine 3',5'-bis(diphosphate) <=> GDP. Guanosine 3',5'-bis(diphosphate) + H2O <=> GDP + Diphosphate (R00336, EC 3.1.7.2). Catalysed by guanosine-3',5'-bis(diphosphate) 3'-pyrophosphohydrolase: Mesh1 (129242593).
- GDP <=> GTP. GTP + Pyruvate <=> GDP + Phosphoenolpyruvate (R00430, EC 2.7.1.40). Catalysed by pyruvate kinase: 129236233, 129240344, 129241395, 129241797, 129246195.
- GTP <=> 3',5'-Cyclic GMP. GTP <=> 3',5'-Cyclic GMP + Diphosphate (R00434, EC 4.6.1.1, 4.6.1.2). Catalysed by adenylate cyclase: ACXD (129242701); guanylate cyclase, other: 129242606, 129248691; adenylate cyclase 1: rut (129236831); adenylate cyclase 2: Adcy2 (129243025); adenylate cyclase 3: Ac3 (129247717); adenylate cyclase 8: Adcy8 (129241834); adenylate cyclase 9: Ac13E (129237003); guanylate cyclase soluble subunit alpha: Gycalpha99B (129253400); guanylate cyclase soluble subunit beta: Gycbeta100B (129251489); guanylate cyclase 2F: 129251487.
- 3',5'-Cyclic GMP <=> GMP. 3',5'-Cyclic GMP + H2O <=> GMP (R01234, EC 3.1.4.17, 3.1.4.35). Catalysed by dual 3',5'-cyclic-AMP and -GMP phosphodiesterase 11: Pde11 (129246917); calcium/calmodulin-dependent 3',5'-cyclic nucleotide phosphodiesterase: Pde1c (129249165); retinal rod rhodopsin-sensitive cGMP 3',5'-cyclic phosphodiesterase subunit delta: PrBP (129249056); high affinity cGMP-specific 3',5'-cyclic phosphodiesterase 9: 129239016; cGMP-specific 3',5'-cyclic phosphodiesterase, invertebrate: 129238752.
- Xanthosine 5'-phosphate <=> Xanthosine. Xanthosine 5'-phosphate + H2O <=> Xanthosine + Orthophosphate (R02719, EC 3.1.3.5). Catalysed by 5'-nucleotidase: Nt5b, 129243586; 5'-nucleotidase: 129244830.
- 1,7-Dimethylxanthine <=> 1,7-Dimethyluric acid. 1,7-Dimethylxanthine + Oxygen + H2O <=> 1,7-Dimethyluric acid + Hydrogen peroxide (R07977, EC 1.17.3.2). Catalysed by xanthine dehydrogenase/oxidase: 129235393, 129235394, AOX1, 129235954, 129236066, ry, 129253281.
- dGTP <=> dGMP. dGTP + H2O <=> dGMP + Diphosphate (R01855, EC 3.6.1.-). Catalysed by XTP/dITP diphosphohydrolase: 129247237, 129248375.
